AGORA2 Anaerococcus hydrogenalis DSM 7454: Exchange/demand reaction
Organism: Anaerococcus hydrogenalis DSM 7454
123 reactions and 125 genes.

- ATP + H2O -> ADP + H+ + phosphate in the cytosol. Demand for ATP, Cytosolic, no gene assigned.
- -> DNA replication in the cytosol. DNA replication, encoded by (561177.4.peg.1053 and 561177.4.peg.16) or (561177.4.peg.111 and 561177.4.peg.627 and 561177.4.peg.628) or (561177.4.peg.1294 and 561177.4.peg.1828 and 561177.4.peg.1829 and 561177.4.peg.1832 and 561177.4.peg.1833 and 561177.4.peg.576 and 561177.4.peg.577) or (561177.4.peg.1382 and 561177.4.peg.1383) or (561177.4.peg.1550 and 561177.4.peg.176 and 561177.4.peg.177 and 561177.4.peg.178) or (561177.4.peg.158 and 561177.4.peg.159) or (561177.4.peg.1648 and 561177.4.peg.1649) or 561177.4.peg.1761 or (561177.4.peg.314 and 561177.4.peg.902) or (561177.4.peg.646 and 561177.4.peg.653 and 561177.4.peg.655) or 561177.4.peg.654.
- -> Protein biosynthesis in the cytosol. Protein biosynthesis, encoded by (561177.4.peg.1000 and 561177.4.peg.1001 and 561177.4.peg.1002 and 561177.4.peg.309 and 561177.4.peg.316 and 561177.4.peg.362 and 561177.4.peg.363 and 561177.4.peg.37 and 561177.4.peg.394 and 561177.4.peg.395 and 561177.4.peg.396 and 561177.4.peg.5 and 561177.4.peg.983 and 561177.4.peg.984 and 561177.4.peg.994) or (561177.4.peg.1013 and 561177.4.peg.1227 and 561177.4.peg.1228 and 561177.4.peg.1479 and 561177.4.peg.1496 and 561177.4.peg.502 and 561177.4.peg.503 and 561177.4.peg.546 and 561177.4.peg.973) or (561177.4.peg.114 and 561177.4.peg.630) or 561177.4.peg.1505 or (561177.4.peg.1546 and 561177.4.peg.1547 and 561177.4.peg.164 and 561177.4.peg.1703 and 561177.4.peg.1704 and 561177.4.peg.1705 and 561177.4.peg.1706 and 561177.4.peg.1708 and 561177.4.peg.1709 and 561177.4.peg.1710 and 561177.4.peg.1711 and 561177.4.peg.1712 and 561177.4.peg.1713 and 561177.4.peg.1714 and 561177.4.peg.1715 and 561177.4.peg.1716 and 561177.4.peg.1717 and 561177.4.peg.1718 and 561177.4.peg.1719 and 561177.4.peg.1720 and 561177.4.peg.1721 and 561177.4.peg.1722 and 561177.4.peg.1723 and 561177.4.peg.1724 and 561177.4.peg.1728 and 561177.4.peg.1729 and 561177.4.peg.1730 and 561177.4.peg.1731 and 561177.4.peg.1733 and 561177.4.peg.174 and 561177.4.peg.1965) or (561177.4.peg.1551 and 561177.4.peg.184 and 561177.4.peg.883) or (561177.4.peg.1566 and 561177.4.peg.1567 and 561177.4.peg.1572 and 561177.4.peg.1760 and 561177.4.peg.1762 and 561177.4.peg.629 and 561177.4.peg.631) or 561177.4.peg.1707 or (561177.4.peg.1786 and 561177.4.peg.1787 and 561177.4.peg.1789 and 561177.4.peg.1790 and 561177.4.peg.657) or 561177.4.peg.1796 or 561177.4.peg.1834 or 561177.4.peg.686 or (561177.4.peg.695 and 561177.4.peg.697) or 561177.4.peg.711 or (561177.4.peg.772 and 561177.4.peg.773 and 561177.4.peg.774 and 561177.4.peg.778) or 561177.4.peg.795.
- -> RNA transcription in the cytosol. RNA transcription, encoded by 561177.4.peg.1028 and 561177.4.peg.1077 and 561177.4.peg.1650 and 561177.4.peg.1732 and 561177.4.peg.180 and 561177.4.peg.1835 and 561177.4.peg.370 and 561177.4.peg.371 and 561177.4.peg.399 and 561177.4.peg.600 and 561177.4.peg.8.
Boundary reactions, cytosol, leaves the system: 4-Hydroxy-benzyl alcohol.
Boundary reactions, extracellular space, both ways: meso-2,6-Diaminoheptanedioate; 2-Dehydro-3-deoxy-D-gluconate; 7-Aminoclonazepam; L-cysteate(1-); Acetate; Acetaldehyde; Adenosine; L-alanyl-L-aspartate; L-alanyl-L-glutamine; L-alanyl-L-glutamate; L-alanylglycine; L-alanyl-L-histidine; L-alanyl-L-leucine; L-alanyl-L-threonine; 7-Amino Nitrozepam; L-arabinose; L-arginine; Arsenobetaine; Butyrate; butanesulfonate; calcium(2+); Cadmium; L-cysteinylglycine; Chloramphenicol; Choline; Chloride; Carbon dioxide; Co2+; chromate; crotonobetaine; Cu2+; Clonazepam; Gemcitabine; 2,2-Difluorodeoxyuridine; 2-deoxy-D-ribose; ethanesulfonate; Ethanol; Fe2+; Fe3+; Formate; D-Fructose; Fumarate; gamma-butyrobetaine; D-glucose; L-glutamate; Glycine; Glycyl-L-asparagine; Glycyl-L-aspartate; glycine betaine; Glycerol; Gly-Cys; Glycyl-L-glutamine; Glycyl-L-glutamate; Glycylleucine; Glycyl-L-methionine; Glycylphenylalanine; Glycylproline; Glycyl-L-tyrosine; proton; Hydrogen; Water; hexanesulfonate; Hg2+; L-histidine; Hypoxanthine; L-isoleucine; Indole; Isethionic acid; potassium; L-lactate; Lactose; L-leucine; Maltose; D-Mannose; D-Methionine; L-methionine; L-methionyl-L-alanine; L-Methionine Sulfoxide; magnesium; Mn2+; D-Mannitol; 3-(n-Morpholino)Propanesulfonic Acid; methanesulfonate; Sodium; Nitrosochloramphenicol; Ammonium; NMN; Nitrate; Nitrazepam, Benzalin, Neozepam; O2; Ornithine; Lead; L-phenylalanine; hydrogenphosphate; Propionate; L-proline; Putrescine; Raffinose; D-ribose; Riboflavin; D-glucitol; L-serine; sulfate; Spermidine; Succinate; sulfoacetate; Taurine; L-threonine; trimethylamine; L-tryptophan; L-tyrosine; uracil; L-valine; Xanthine; aldehydo-D-xylose; Zinc.
Boundary reactions, cytosol, both ways: Produced biomass; Peptidoglycan polymer (n-1 subunits).

Genes: 561177.4.peg.1053, 561177.4.peg.16, 561177.4.peg.111, 561177.4.peg.627, 561177.4.peg.628, 561177.4.peg.1294, 561177.4.peg.1828, 561177.4.peg.1829, 561177.4.peg.1832, 561177.4.peg.1833, 561177.4.peg.576, 561177.4.peg.577, 561177.4.peg.1382, 561177.4.peg.1383, 561177.4.peg.1550, 561177.4.peg.176, 561177.4.peg.177, 561177.4.peg.178, 561177.4.peg.158, 561177.4.peg.159, 561177.4.peg.1648, 561177.4.peg.1649, 561177.4.peg.1761, 561177.4.peg.314, 561177.4.peg.902, 561177.4.peg.646, 561177.4.peg.653, 561177.4.peg.655, 561177.4.peg.654, 561177.4.peg.1000, 561177.4.peg.1001, 561177.4.peg.1002, 561177.4.peg.309, 561177.4.peg.316, 561177.4.peg.362, 561177.4.peg.363, 561177.4.peg.37, 561177.4.peg.394, 561177.4.peg.395, 561177.4.peg.396, 561177.4.peg.5, 561177.4.peg.983, 561177.4.peg.984, 561177.4.peg.994, 561177.4.peg.1013, 561177.4.peg.1227, 561177.4.peg.1228, 561177.4.peg.1479, 561177.4.peg.1496, 561177.4.peg.502, 561177.4.peg.503, 561177.4.peg.546, 561177.4.peg.973, 561177.4.peg.114, 561177.4.peg.630, 561177.4.peg.1505, 561177.4.peg.1546, 561177.4.peg.1547, 561177.4.peg.164, 561177.4.peg.1703, 561177.4.peg.1704, 561177.4.peg.1705, 561177.4.peg.1706, 561177.4.peg.1708, 561177.4.peg.1709, 561177.4.peg.1710, 561177.4.peg.1711, 561177.4.peg.1712, 561177.4.peg.1713, 561177.4.peg.1714, 561177.4.peg.1715, 561177.4.peg.1716, 561177.4.peg.1717, 561177.4.peg.1718, 561177.4.peg.1719, 561177.4.peg.1720, 561177.4.peg.1721, 561177.4.peg.1722, 561177.4.peg.1723, 561177.4.peg.1724, 561177.4.peg.1728, 561177.4.peg.1729, 561177.4.peg.1730, 561177.4.peg.1731, 561177.4.peg.1733, 561177.4.peg.174, 561177.4.peg.1965, 561177.4.peg.1551, 561177.4.peg.184, 561177.4.peg.883, 561177.4.peg.1566, 561177.4.peg.1567, 561177.4.peg.1572, 561177.4.peg.1760, 561177.4.peg.1762, 561177.4.peg.629, 561177.4.peg.631, 561177.4.peg.1707, 561177.4.peg.1786, 561177.4.peg.1787, 561177.4.peg.1789, 561177.4.peg.1790, 561177.4.peg.657, 561177.4.peg.1796, 561177.4.peg.1834, 561177.4.peg.686, 561177.4.peg.695, 561177.4.peg.697, 561177.4.peg.711, 561177.4.peg.772, 561177.4.peg.773, 561177.4.peg.774, 561177.4.peg.778, 561177.4.peg.795, 561177.4.peg.1028, 561177.4.peg.1077, 561177.4.peg.1650, 561177.4.peg.1732, 561177.4.peg.180, 561177.4.peg.1835, 561177.4.peg.370, 561177.4.peg.371, 561177.4.peg.399, 561177.4.peg.600, 561177.4.peg.8